Glycerolipid metabolism in Yersinia pestis biovar Microtus str. 91001
Subsystem of Path2Models BMID000000140341, a genome-scale metabolic model of Yersinia pestis biovar Microtus str. 91001. It holds 9 reactions and 11 genes.
The model assigns no subsystems; reactions are grouped by the KEGG pathway of their KEGG reaction, so a group may be only a fragment of its pathway. Arrows are two-way because the pipeline did not curate directions.

1. ATP:(R)-glycerate 3-phosphotransferase (MNXR2756_i), EC 2.7.1.31
   H(+) + 3-phospho-D-glycerate + ADP <-> D-glycerate + ATP  (intracellular)
   Genes: YP_3343

2. ATP:glycerone phosphotransferase (MNXR1537_i), EC 2.7.1.29
   H(+) + ADP + glycerone phosphate <-> ATP + glycerone  (intracellular)
   Genes: YP_0337 or YP_0338

3. Digalactosyl-diacylglycerol galactohydrolase (MNXR36039_i), EC 3.2.1.22
   3-[alpha-D-galactosyl-(1->6)-beta-D-galactosyl]-1,2-diacyl-sn-glycerol + H2O <-> D-galactopyranose + 1,2-diacyl-3-beta-D-galactosyl-sn-glycerol  (intracellular)
   Genes: YP_1469

4. acyl-CoA:1-acyl-sn-glycerol-3-phosphate 2-O-acyltransferase (MNXR7806_i), EC 2.3.1.51
   a 1,2-diacylglycerol-3-phosphate + CoA <-> 1-acyl-sn-glycerol 3-phosphate + acyl-CoA  (intracellular)
   Genes: YP_2988

5. acyl-CoA:sn-glycerol-3-phosphate 1-O-acyltransferase (MNXR6027_i), EC 2.3.1.15
   CoA + 1-acyl-sn-glycerol 3-phosphate <-> acyl-CoA + sn-glycerol 3-phosphate(2-)  (intracellular)
   Genes: YP_0468 or YP_2258 or YP_2962

6. ATP:glycerol 3-phosphotransferase (MNXR2771_i), EC 2.7.1.30
   H(+) + sn-glycerol 3-phosphate(2-) + ADP <-> ATP + alditol  (intracellular)
   Genes: YP_0094 or YP_0374

7. sn-glycerol-3-phosphate phosphohydrolase (MNXR2452_i), EC 3.1.3.21
   H2O + sn-glycerol 3-phosphate(2-) <-> alditol + phosphate  (intracellular)
   Genes: YP_0094 or YP_0374

8. ATP:1,2-diacylglycerol 3-phosphotransferase (MNXR1417_i), EC 2.7.1.107
   H(+) + a 1,2-diacylglycerol-3-phosphate + ADP <-> ATP + 1,2-diacyl-sn-glycerol  (intracellular)
   Genes: YP_0469

9. 1,2-diacyl-sn-glycerol 3-phosphate phosphohydrolase (MNXR4097_i), EC 3.1.3.4, 3.1.3.81
   1,2-diacyl-sn-glycerol + phosphate <-> a 1,2-diacylglycerol-3-phosphate + H2O  (intracellular)
   Genes: YP_0469

Genes: YP_3343, YP_2988, YP_0468, YP_2258, YP_2962, YP_0337, YP_0338, YP_0094, YP_0374, YP_1469, YP_0469